Geraniol degradation in Cronobacter sakazakii E764
Subsystem of AGORA2 Cronobacter sakazakii E764, a genome-scale metabolic model of Cronobacter sakazakii E764, version 2.01. It holds 4 reactions and 10 genes.

- Geranyl diphosphate + H2O <-> (3R)-Linalool + Diphosphate in the cytosol. geranyl-diphosphate diphosphate-lyase [(3R)-linalool-forming], encoded by mgsA [WP_004385417.1] or UOK_RS0117030.
- H2O + NAD+ + trans-Citral <-> Geranic acid + 2 H+ + NADH in the cytosol. geranial:NAD+ oxidoreductase, encoded by UOK_RS0104830 or CsakCS931_RS02060 [WP_007892029.1] or WP_038878894.1.
- 3-Hydroxy-5-methylhex-4-enoyl-CoA + NAD+ <-> 5-Methyl-3-oxo-4-hexenoyl-CoA + H+ + NADH in the cytosol. 3-hydroxy-5-methylhex-4-enoyl-CoA:NAD+ oxidoreductase, encoded by WP_071602609.1 or UOK_RS0103925 or UOK_RS0110775.
- 3-Hydroxy-3-(4-methylpent-3-en-1-yl)glutaryl-CoA <-> 7-Methyl-3-oxo-6-octenoyl-CoA + Acetate in the cytosol. 3-hydroxy-3-(4-methylpent-3-en-1-yl)glutaryl-CoA acetate-lyase, encoded by WP_007872788.1 or UOK_RS0107360.